Carnobacterium_maltaromaticum_A40_bc84__testmultiplegenomes.RAST.fbamodel (TheMEMOLab/SalmonMicrobialGenomeAtlas_SMGA): Exchange and demand reactions
Organism: Carnobacterium maltaromaticum
109 reactions.

Boundary reactions, extracellular_0, both ways: Urea; H+; L-methionine R-oxide; Pb; Salicin; Cd2+; GLUM; D-Fructose; Glycerol-3-phosphate; L-Glutamate; Na+; Cu2+; L-Leucine; D-Mannitol; GLCN; NH3; L-Arginine; Ornithine; Maltose; K+; Glycerol; Phosphate; L-Methionine; Citrate; Choline sulfate; Zn2+; Choline; D-Glucose; Sucrose; Dulcose; GABA; Spermidine; Ferrichrome; D-Methionine; N-Acetyl-D-glucosamine; Butyro-betaine; Gly-Cys; Ursin; Putrescine; XAN; Allantoin; Riboflavin; Sorbitol; Mg; D-Mannose; Fe2+; BET; Formate; fe3; Mn2+; Co2+; ARSENOBETAINE; L-Methionine S-oxide; Hg2+; Aminoethanol; TRHL; D-Ribose; HYXN; crotonobetaine; Sulfate; L-Isoleucine; BIOT; L-Ascorbate; O2; Uracil; L-Glutamine; L-Valine; Methanol; L-Malate; CELB; N-Acetylmuramate; Oxalate; Enterobactin; Fe-enterochlin; CO2; Methane; H2; H2O; L-Tyrosine; Glycine; L-Tryptophan; Niacin; L-Histidine; L-Lysine; Heme; PAN; L-Serine; L-Threonine; L-Alanine; L-Proline; L-Phenylalanine; Thiamin; Cbl; L-Asparagine; Pyridoxal; Folate; L-Aspartate; L-Cysteine; S-Adenosyl-L-methionine; Ethanol; D-Arabinose; Cl-; Ca2+; 1,2-Diacyl-sn-glycerol dioctadecanoyl; 5-Aminolevulinate; S-Ribosylhomocysteine; Myristic acid.

Boundary reactions, cytosol_0, both ways: 4-5-dihydroxy-2-3-pentanedione; Biomass.